Cobalamin transport and metabolism - Geobacillus sp. WCH70
KEGG pathway gwc04980
Organism: Geobacillus sp. WCH70 (Prokaryotes > Bacteria > Bacilli > Geobacillus)
Genes are placed on KEGG's reference pathway by orthology. The organism may not use every step.
Class: Organismal Systems > Digestive system

## Interactions and regulation (reference wiring, genes placed by orthology)
- Key: -> activation, -| inhibition, => induced expression, =| repressed expression, --- binding, -+- dissociation, ..> indirect effect, -/- lost interaction, ... state change.
- GWCH70_2203 [MMAB] -> Cob(II)alamin (binding/association)
- Cobamide coenzyme -> GWCH70_2294 [MUT]/GWCH70_2295 [MUT]
- Cobamide coenzyme --- GWCH70_2293 [MMAA]
- GWCH70_2293 [MMAA] --- GWCH70_2294 [MUT]/GWCH70_2295 [MUT]

## Genes
- GWCH70_2203: ATP/cobalamin adenosyltransferase [K00798; EC 2.5.1.17]
- GWCH70_2293: LAO/AO transport system ATPase [K07588; EC 3.6.5.-]
- GWCH70_2294: methylmalonyl-CoA mutase, large subunit [K01847; EC 5.4.99.2]
- GWCH70_2295: methylmalonyl-CoA mutase, large subunit [K01847; EC 5.4.99.2]
- GWCH70_0707: methionine synthase [K00548; EC 2.1.1.13]
